Model Exported from COBRA Toolbox (hongzhonglu/yeast_GEM_multi_omics_analysis): Transport [c, m]
Organism: Saccharomyces cerevisiae S288C
105 reactions and 25 genes.

1. 2-oxoadipate and 2-oxoglutarate transport (r_1099)
   2-oxoadipic acid (s_0177) + 2-oxoglutarate (s_0180) <=> 2-oxoadipic acid (s_0176) + 2-oxoglutarate (s_0182)  (cytoplasm)
   Genes: ODC2 [YOR222W] or ODC1 [YPL134C]

2. AKG transporter, mitochonrial (r_1112)
   2-oxoglutarate (s_0180) + citrate (s_0524) <=> 2-oxoglutarate (s_0182) + citrate (s_0522)  (cytoplasm)
   Genes: YHM2 [YMR241W]

3. citrate transport (r_1126)
   (S)-malate (s_0068) + citrate (s_0522) <=> (S)-malate (s_0066) + citrate (s_0524)  (cytoplasm)
   Genes: CTP1 [YBR291C]

4. citrate transport (r_1127)
   citrate (s_0522) + phosphoenolpyruvate (s_1361) <=> citrate (s_0524) + phosphoenolpyruvate (s_1360)  (cytoplasm)
   Genes: CTP1 [YBR291C]

5. 3-hexaprenyl-4,5-dihydroxybenzoate transport (r_1100)
   3-hexaprenyl-4,5-dihydroxybenzoic acid (s_0212) <=> 3-hexaprenyl-4,5-dihydroxybenzoic acid (s_0213)  (cytoplasm)

6. ADP/ATP transporter (r_1110)
   ADP (s_0394) + ATP (s_0437) <=> ADP (s_0397) + ATP (s_0434)  (cytoplasm)
   Genes: PET9 [YBL030C] or AAC3 [YBR085W] or AAC1 [YMR056C]

7. coenzyme A transport (r_1129)
   CoA (s_0529) => CoA (s_0532)  (cytoplasm)
   Genes: LEU5 [YHR002W]

8. D-lactate transport (r_1137)
   (R)-lactate (s_0025) + H+ (s_0794) => (R)-lactate (s_0027) + H+ (s_0799)  (cytoplasm)

9. D-lactate/pyruvate antiport (r_1138)
   (R)-lactate (s_0025) + pyruvate (s_1401) <=> (R)-lactate (s_0027) + pyruvate (s_1399)  (cytoplasm)

10. pyruvate transport (r_2034)
   H+ (s_0794) + pyruvate (s_1399) => H+ (s_0799) + pyruvate (s_1401)  (cytoplasm)
   Genes: (MPC1 [YGL080W] and MPC3 [YGR243W]) or (MPC1 [YGL080W] and MPC2 [YHR162W])

11. iron (II) transport (r_1179)
   iron(2+) (s_0924) => iron(2+) (s_0926)  (cytoplasm)
   Genes: MRS3 [YJL133W] or MRS4 [YKR052C]

12. isopentenyl diphosphate transport (r_1182)
   isopentenyl diphosphate (s_0943) <=> isopentenyl diphosphate (s_0945)  (cytoplasm)

13. L-glutamate transport (r_1194)
   L-glutamate (s_0991) => L-glutamate (s_0993)  (cytoplasm)
   Genes: AGC1 [YPR021C]

14. NAD transport (r_1229)
   NAD (s_1198) => NAD (s_1200)  (cytoplasm)
   Genes: YEA6 [YEL006W] or YIA6 [YIL006W]

15. ornithine transport (r_1237)
   H+ (s_0794) + ornithine (s_1268) => H+ (s_0799) + ornithine (s_1266)  (cytoplasm)
   Genes: ORT1 [YOR130C]

16. oxaloacetate transport (r_1239)
   H+ (s_0794) + oxaloacetate (s_1271) => H+ (s_0799) + oxaloacetate (s_1273)  (cytoplasm)
   Genes: OAC1 [YKL120W]

17. pentaprenyl diphosphate transport (r_1242)
   pentaprenyl diphosphate (s_1311) <=> pentaprenyl diphosphate (s_1313)  (cytoplasm)

18. phosphate transport (r_1245)
   H+ (s_0794) + phosphate (s_1322) => H+ (s_0799) + phosphate (s_1326)  (cytoplasm)
   Genes: PIC2 [YER053C] or MIR1 [YJR077C]

19. succinate-fumarate transport (r_1265)
   fumarate (s_0727) + succinate (s_1458) => fumarate (s_0725) + succinate (s_1460)  (cytoplasm)
   Genes: SFC1 [YJR095W]

20. 2-dehydro-3-deoxy-D-arabino-heptonate7-phohsphate transport (r_1567)
   7-phospho-2-dehydro-3-deoxy-D-arabino-heptonic acid (s_0349) <=> 7-phospho-2-dehydro-3-deoxy-D-arabino-heptonic acid (s_0350)  (cytoplasm)

21. 2-dehydropantoate transport (r_1568)
   2-dehydropantoate (s_0149) <=> 2-dehydropantoate (s_0150)  (cytoplasm)

22. 2-isopropylmalate transport (r_1574)
   2-isopropylmalate (s_0162) <=> 2-isopropylmalate (s_0164)  (cytoplasm)
   Genes: OAC1 [YKL120W]

23. 2-methyl-1-butanol transport (r_1576)
   2-methylbutanol (s_0169) <=> 2-methylbutanol (s_0171)  (cytoplasm)

24. 2-methylbutanal transport (r_1579)
   2-methylbutanal (s_0166) <=> 2-methylbutanal (s_0168)  (cytoplasm)

25. 2-methylpropanal transport (r_1583)
   isobutyraldehyde (s_0937) <=> isobutyraldehyde (s_0939)  (cytoplasm)

26. 2-oxobutanoate transporter (r_1585)
   2-oxobutanoate (s_0178) <=> 2-oxobutanoate (s_0179)  (cytoplasm)
   Genes: AQR1 [YNL065W] or JEN1 [YKL217W]

27. 2-phenylethanol transport (r_1591)
   2-phenylethanol (s_0187) <=> 2-phenylethanol (s_0185)  (cytoplasm)

28. 3-carboxy-4-methyl-2-oxopentanoate transport (r_1595)
   (2S)-2-isopropyl-3-oxosuccinate (s_0010) <=> (2S)-2-isopropyl-3-oxosuccinate (s_0011)  (cytoplasm)

29. 3-methyl-2-oxopentanoate transport (r_1596)
   (S)-3-methyl-2-oxopentanoate (s_0056) <=> (S)-3-methyl-2-oxopentanoate (s_0060)  (cytoplasm)

30. 3-methylbutanal transport (r_1600)
   3-methylbutanal (s_0234) <=> 3-methylbutanal (s_0236)  (cytoplasm)
   Note: MetaNetX ID curated (PR #220)

31. 3-octaprenyl-4-hydroxybenzoate transport (r_1601)
   3-hexaprenyl-4-hydroxybenzoic acid (s_0215) <=> 3-hexaprenyl-4-hydroxybenzoic acid (s_0216)  (cytoplasm)

32. 4-aminobenzoate transport (r_1606)
   4-aminobenzoate (s_0271) <=> 4-aminobenzoate (s_0273)  (cytoplasm)

33. 4-aminobutanal transport (r_1607)
   4-aminobutanal (s_0274) <=> 4-aminobutanal (s_0275)  (cytoplasm)

34. 4-aminobutyrate transport (r_1608)
   gamma-aminobutyrate (s_0734) <=> gamma-aminobutyrate (s_0738)  (cytoplasm)

35. 4-hydroxy-2-oxoglutarate transport (r_1609)
   4-hydroxy-2-oxoglutarate (s_0282) <=> 4-hydroxy-2-oxoglutarate (s_0283)  (cytoplasm)

36. 4-hydroxybenzoate transport (r_1611)
   4-hydroxybenzoate (s_0286) <=> 4-hydroxybenzoate (s_0287)  (cytoplasm)

37. 5-aminolevulinate transport (r_1622)
   5-aminolevulinate (s_0315) <=> 5-aminolevulinate (s_0317)  (cytoplasm)

38. acetaldehyde transport (r_1632)
   acetaldehyde (s_0361) <=> acetaldehyde (s_0359)  (cytoplasm)

39. adenine transport (r_1640)
   adenine (s_0383) <=> adenine (s_0385)  (cytoplasm)

40. asparagine transport (r_1658)
   L-asparagine (s_0969) => L-asparagine (s_0971)  (cytoplasm)
   Genes: GNP1 [YDR508C]

41. CO2 transport (r_1696)
   CO2 (s_0456) <=> CO2 (s_0460)  (cytoplasm)

42. D-erythrose 4-phosphate transport (r_1708)
   D-erythrose 4-phosphate (s_0551) <=> D-erythrose 4-phosphate (s_0552)  (cytoplasm)

43. dhnpt transport (r_1738)
   7,8-dihydroneopterin (s_0343) <=> 7,8-dihydroneopterin (s_0344)  (cytoplasm)

44. dihydrofolate transport (r_1743)
   dihydrofolic acid (s_0625) <=> dihydrofolic acid (s_0626)  (cytoplasm)

45. dihydropteroate transport (r_1745)
   7,8-dihydropteroate (s_0347) <=> 7,8-dihydropteroate (s_0348)  (cytoplasm)
   Note: MetaNetX ID curated (PR #220)

46. dihydroxyacetone phosphate transport (r_1746)
   dihydroxyacetone phosphate (s_0632) <=> dihydroxyacetone phosphate (s_0629)  (cytoplasm)

47. ethanol transport, mitochondrial (r_1763)
   ethanol (s_0680) <=> ethanol (s_0682)  (cytoplasm)

48. farnesyl diphosphate transport (r_1766)
   farnesyl diphosphate (s_0190) <=> farnesyl diphosphate (s_0191)  (cytoplasm)

49. formate transport (r_1794)
   formate (s_0724) => formate (s_0722)  (cytoplasm)

50. glycerol-3-phosphate shuttle (r_1809)
   glycerol 3-phosphate (s_0767) <=> glycerol 3-phosphate (s_0770)  (cytoplasm)

51. glycine transport (r_1811)
   L-glycine (s_1003) <=> L-glycine (s_1005)  (cytoplasm)
   Genes: YMC1 [YPR058W]

52. glycoaldehyde transport (r_1812)
   glycolaldehyde (s_0775) <=> glycolaldehyde (s_0777)  (cytoplasm)

53. guanine transport (r_1819)
   guanine (s_0787) <=> guanine (s_0789)  (cytoplasm)

54. guanosine transport (r_1822)
   guanosine (s_0790) => guanosine (s_0792)  (cytoplasm)

55. hydroxymethylglutaryl-CoA transport (r_1840)
   3-hydroxy-3-methylglutaryl-CoA (s_0218) <=> 3-hydroxy-3-methylglutaryl-CoA (s_0221)  (cytoplasm)

56. indole-3-acetaldehyde transport (r_1844)
   indol-3-ylacetaldehyde (s_0850) <=> indol-3-ylacetaldehyde (s_0852)  (cytoplasm)

57. indole-3-acetate transport (r_1846)
   indole-3-acetate (s_0853) <=> indole-3-acetate (s_0854)  (cytoplasm)

58. isoamyl alcohol transport (r_1864)
   isoamylol (s_0929) <=> isoamylol (s_0931)  (cytoplasm)

59. isobutyl alcohol transport (r_1869)
   isobutanol (s_0932) <=> isobutanol (s_0934)  (cytoplasm)

60. L-alanine transport (r_1874)
   L-alanine (s_0957) => L-alanine (s_0955)  (cytoplasm)

61. L-erythro-4-hydroxyglutamate transport (r_1884)
   erythro-4-hydroxy-L-glutamic acid (s_0677) <=> erythro-4-hydroxy-L-glutamic acid (s_0678)  (cytoplasm)

62. L-isoleucine transport (r_1898)
   L-isoleucine (s_1018) => L-isoleucine (s_1016)  (cytoplasm)

63. L-proline transport (r_1905)
   L-proline (s_1035) <=> L-proline (s_1037)  (cytoplasm)

64. methionine transport (r_1935)
   L-methionine (s_1031) => L-methionine (s_1029)  (cytoplasm)
   Genes: GNP1 [YDR508C]

65. NH3 transport (r_1965)
   ammonium (s_0419) <=> ammonium (s_0421)  (cytoplasm)

66. O2 transport (r_1978)
   oxygen (s_1275) <=> oxygen (s_1278)  (cytoplasm)

67. panthetheine 4'-phosphate transport (r_1996)
   pantetheine 4'-phosphate (s_1307) <=> pantetheine 4'-phosphate (s_1308)  (cytoplasm)

68. phenylacetaldehyde transport (r_2003)
   phenylacetaldehyde (s_1318) <=> phenylacetaldehyde (s_1320)  (cytoplasm)

69. phenylalanine transport (r_2004)
   L-phenylalanine (s_1032) => L-phenylalanine (s_1034)  (cytoplasm)

70. protoporphyrinogen IX transport (r_2022)
   protoporphyrinogen (s_1384) <=> protoporphyrinogen (s_1385)  (cytoplasm)

71. PRPP transport (r_2023)
   PRPP (s_1386) <=> PRPP (s_1387)  (cytoplasm)

72. pyrophosphate transport (r_2032)
   diphosphate (s_0633) <=> diphosphate (s_0636)  (cytoplasm)

73. quinolinate transport (r_2036)
   quinolinate (s_1403) <=> quinolinate (s_1404)  (cytoplasm)

74. riboflavin transport (r_2039)
   riboflavin (s_1405) => riboflavin (s_1407)  (cytoplasm)

75. S-adenosyl-L-homocysteine transport (r_2042)
   S-adenosyl-L-homocysteine (s_1413) <=> S-adenosyl-L-homocysteine (s_1415)  (cytoplasm)

76. serine transport (r_2045)
   L-serine (s_1039) <=> L-serine (s_1042)  (cytoplasm)
   Genes: GNP1 [YDR508C]

77. threonine transport (r_2072)
   L-threonine (s_1045) => L-threonine (s_1047)  (cytoplasm)
   Genes: GNP1 [YDR508C]

78. tryptophan transport (r_2082)
   L-tryptophan (s_1048) => L-tryptophan (s_1050)  (cytoplasm)

79. tryptophol transport (r_2085)
   tryptophol (s_1529) <=> tryptophol (s_1531)  (cytoplasm)

80. tyrosine transport (r_2086)
   L-tyrosine (s_1051) => L-tyrosine (s_1053)  (cytoplasm)

81. valine transport (r_2093)
   L-valine (s_1056) <=> L-valine (s_1058)  (cytoplasm)

82. water diffusion (r_2096)
   H2O (s_0803) <=> H2O (s_0807)  (cytoplasm)

83. proton leak (r_2129)
   H+ (s_0794) => H+ (s_0799)  (cytoplasm)

84. heme a transport (r_4040)
   heme a (s_0811) <=> heme a (s_3714)  (cytoplasm)

85. N-acetyl-L-glutamate transport (r_4476)
   N-acetyl-L-glutamate (s_4173) <=> N-acetyl-L-glutamate (s_1192)  (cytoplasm)
   Note: added after the Biolog update (PR #149); N-acetyl-L-glutamate_N Source

86. nicotinate transport (r_4605)
   H+ (s_0794) + nicotinate (s_1219) <=> H+ (s_0799) + nicotinate (s_1221)  (cytoplasm)

87. propionyl-CoA transport (r_4608)
   ATP + H2O + propionyl-CoA => ADP + H+ + phosphate + propionyl-CoA  (cytoplasm)
   Note: added after Gapfilling (PR #185); unknown transporter

88. oleate transport (r_4613)
   oleate (s_1260) <=> oleate (s_3677)  (cytoplasm)

89. L-glutamine transport (r_4615)
   L-glutamine (s_0999) <=> L-glutamine (s_3755)  (cytoplasm)

90. O-acetyl-L-serine transport (r_4621)
   O-acetyl-L-serine (s_1234) <=> O-acetyl-L-serine (s_3905)  (cytoplasm)

91. hydrogen sulfide transport (r_4622)
   hydrogen sulfide (s_0841) <=> hydrogen sulfide (s_3906)  (cytoplasm)

92. L-cysteinylglycine transport (r_4623)
   H+ (s_0794) + L-cysteinylglycine (s_0983) <=> H+ (s_0799) + L-cysteinylglycine (s_3925)  (cytoplasm)

93. thiosulfate transport (r_4625)
   thiosulfate (s_4113) <=> thiosulfate (s_4010)  (cytoplasm)

94. sulphite transport (r_4626)
   sulphite (s_1469) <=> sulphite (s_4011)  (cytoplasm)

95. ethyl hexanoate transport, mitochondrial (r_4634)
   ethyl hexanoate (s_4212) <=> ethyl hexanoate (s_4221)  (cytoplasm)
   Note: added for FA ester pathways (PR #190)

96. ethyl octanoate transport, mitochondrial (r_4635)
   ethyl octanoate (s_4214) <=> ethyl octanoate (s_4222)  (cytoplasm)
   Note: added for FA ester pathways (PR #190)

97. ethyl butanoate transport, mitochondrial (r_4636)
   ethyl butanoate (s_4216) <=> ethyl butanoate (s_4223)  (cytoplasm)
   Note: added for FA ester pathways (PR #190)

98. hexyl acetate transport, mitochondrial (r_4637)
   hexyl acetate (s_4218) => hexyl acetate (s_4224)  (cytoplasm)
   Note: added for FA ester pathways (PR #190)

99. ethyl decanoate transport, mitochondrial (r_4638)
   ethyl decanoate (s_4220) => ethyl decanoate (s_4225)  (cytoplasm)
   Note: added for FA ester pathways (PR #190)

100. ethyl acetate transport, mitochondrial (r_4650)
   ethyl acetate (s_4231) => ethyl acetate (s_0685)  (cytoplasm)
   Note: added for FA ester pathways (PR #190)

101. 1-propyl alcohol transport, mitochondrial (r_4655)
   propanol (s_4235) <=> propanol (s_4233)  (cytoplasm)
   Note: added for FA ester pathways (PR #190)

102. methionol transport, mitochondrial (r_4664)
   methionol (s_4241) <=> methionol (s_4239)  (cytoplasm)
   Note: added for FA ester pathways (PR #190)

103. tyrosol transport, mitochondrial (r_4673)
   tyrosol (s_4247) <=> tyrosol (s_4245)  (cytoplasm)
   Note: added for FA ester pathways (PR #190)

104. ethyl propionate transport, mitochondrial (r_4697)
   ethyl propionate (s_4253) <=> ethyl propionate (s_4261)  (cytoplasm)
   Note: added for FA ester pathways (PR #190)

105. polyphosphate transport, c-m (r_4745)
   H+ (s_0794) + polyphosphate (s_4018) <=> H+ (s_0799) + polyphosphate (s_4291)  (cytoplasm)
   Note: Volatile esters and polyphosphate curation (PR #337)